# Diacylglycerol O-acyltransferase (Diacylglycerol O-acyltransferase 1, Dgat1, UniProt Q9Z2A7) (part 27 of 33)

Organism: Mus musculus

## Reactions catalysed
DG(22:0/14:0/0:0) + Isoeicosanoyl-CoA => TG(22:0/14:0/i-20:0) + Coenzyme A
DG(22:0/14:0/0:0) + Isoheneicosanoyl-CoA => TG(22:0/14:0/i-21:0) + Coenzyme A
DG(22:0/14:0/0:0) + Isodocosanoyl-CoA => TG(22:0/14:0/i-22:0) + Coenzyme A
DG(22:0/14:0/0:0) + Isotetracosanoyl-CoA => TG(22:0/14:0/i-24:0) + Coenzyme A
DG(22:0/15:0/0:0) + Anteisotridecanoyl-CoA => TG(22:0/15:0/a-13:0) + Coenzyme A
DG(22:0/15:0/0:0) + Anteisopentadecanoyl-CoA => TG(22:0/15:0/a-15:0) + Coenzyme A
DG(22:0/15:0/0:0) + Anteisoheptadecanoyl-CoA => TG(22:0/15:0/a-17:0) + Coenzyme A
DG(22:0/15:0/0:0) + Anteisoheneicosanoyl-CoA => TG(22:0/15:0/a-21:0) + Coenzyme A
DG(22:0/15:0/0:0) + Anteisopentacosanoyl-CoA => TG(22:0/15:0/a-25:0) + Coenzyme A
DG(22:0/15:0/0:0) + Isododecanoyl-CoA => TG(22:0/15:0/i-12:0) + Coenzyme A
DG(22:0/15:0/0:0) + Isotridecanoyl-CoA => TG(22:0/15:0/i-13:0) + Coenzyme A
DG(22:0/15:0/0:0) + Isotetradecanoyl-CoA => TG(22:0/15:0/i-14:0) + Coenzyme A
DG(22:0/15:0/0:0) + Isopentadecanoyl-CoA => TG(22:0/15:0/i-15:0) + Coenzyme A
DG(22:0/15:0/0:0) + Isohexadecanoyl-CoA => TG(22:0/15:0/i-16:0) + Coenzyme A
DG(22:0/15:0/0:0) + Isoheptadecanoyl-CoA => TG(22:0/15:0/i-17:0) + Coenzyme A
DG(22:0/15:0/0:0) + Isooctadecanoyl-CoA => TG(22:0/15:0/i-18:0) + Coenzyme A
DG(22:0/15:0/0:0) + Isononadecanoyl-CoA => TG(22:0/15:0/i-19:0) + Coenzyme A
DG(22:0/15:0/0:0) + Isoeicosanoyl-CoA => TG(22:0/15:0/i-20:0) + Coenzyme A
DG(22:0/15:0/0:0) + Isoheneicosanoyl-CoA => TG(22:0/15:0/i-21:0) + Coenzyme A
DG(22:0/15:0/0:0) + Isodocosanoyl-CoA => TG(22:0/15:0/i-22:0) + Coenzyme A
DG(22:0/15:0/0:0) + Isotetracosanoyl-CoA => TG(22:0/15:0/i-24:0) + Coenzyme A
DG(22:0/16:0/0:0) + Anteisotridecanoyl-CoA => TG(22:0/16:0/a-13:0) + Coenzyme A
DG(22:0/16:0/0:0) + Anteisopentadecanoyl-CoA => TG(22:0/16:0/a-15:0) + Coenzyme A
DG(22:0/16:0/0:0) + Anteisoheptadecanoyl-CoA => TG(22:0/16:0/a-17:0) + Coenzyme A
DG(22:0/16:0/0:0) + Anteisoheneicosanoyl-CoA => TG(22:0/16:0/a-21:0) + Coenzyme A
DG(22:0/16:0/0:0) + Anteisopentacosanoyl-CoA => TG(22:0/16:0/a-25:0) + Coenzyme A
DG(22:0/16:0/0:0) + Isododecanoyl-CoA => TG(22:0/16:0/i-12:0) + Coenzyme A
DG(22:0/16:0/0:0) + Isotridecanoyl-CoA => TG(22:0/16:0/i-13:0) + Coenzyme A
DG(22:0/16:0/0:0) + Isotetradecanoyl-CoA => TG(22:0/16:0/i-14:0) + Coenzyme A
DG(22:0/16:0/0:0) + Isopentadecanoyl-CoA => TG(22:0/16:0/i-15:0) + Coenzyme A
DG(22:0/16:0/0:0) + Isohexadecanoyl-CoA => TG(22:0/16:0/i-16:0) + Coenzyme A
DG(22:0/16:0/0:0) + Isoheptadecanoyl-CoA => TG(22:0/16:0/i-17:0) + Coenzyme A
DG(22:0/16:0/0:0) + Isooctadecanoyl-CoA => TG(22:0/16:0/i-18:0) + Coenzyme A
DG(22:0/16:0/0:0) + Isononadecanoyl-CoA => TG(22:0/16:0/i-19:0) + Coenzyme A
DG(22:0/16:0/0:0) + Isoeicosanoyl-CoA => TG(22:0/16:0/i-20:0) + Coenzyme A
DG(22:0/16:0/0:0) + Isoheneicosanoyl-CoA => TG(22:0/16:0/i-21:0) + Coenzyme A
DG(22:0/16:0/0:0) + Isodocosanoyl-CoA => TG(22:0/16:0/i-22:0) + Coenzyme A
DG(22:0/16:0/0:0) + Isotetracosanoyl-CoA => TG(22:0/16:0/i-24:0) + Coenzyme A
DG(22:0/17:0/0:0) + Anteisotridecanoyl-CoA => TG(22:0/17:0/a-13:0) + Coenzyme A
DG(22:0/17:0/0:0) + Anteisopentadecanoyl-CoA => TG(22:0/17:0/a-15:0) + Coenzyme A
DG(22:0/17:0/0:0) + Anteisoheptadecanoyl-CoA => TG(22:0/17:0/a-17:0) + Coenzyme A
DG(22:0/17:0/0:0) + Anteisoheneicosanoyl-CoA => TG(22:0/17:0/a-21:0) + Coenzyme A
DG(22:0/17:0/0:0) + Anteisopentacosanoyl-CoA => TG(22:0/17:0/a-25:0) + Coenzyme A
DG(22:0/17:0/0:0) + Isododecanoyl-CoA => TG(22:0/17:0/i-12:0) + Coenzyme A
DG(22:0/17:0/0:0) + Isotridecanoyl-CoA => TG(22:0/17:0/i-13:0) + Coenzyme A
DG(22:0/17:0/0:0) + Isotetradecanoyl-CoA => TG(22:0/17:0/i-14:0) + Coenzyme A
DG(22:0/17:0/0:0) + Isopentadecanoyl-CoA => TG(22:0/17:0/i-15:0) + Coenzyme A
DG(22:0/17:0/0:0) + Isohexadecanoyl-CoA => TG(22:0/17:0/i-16:0) + Coenzyme A
DG(22:0/17:0/0:0) + Isoheptadecanoyl-CoA => TG(22:0/17:0/i-17:0) + Coenzyme A
DG(22:0/17:0/0:0) + Isooctadecanoyl-CoA => TG(22:0/17:0/i-18:0) + Coenzyme A
DG(22:0/17:0/0:0) + Isononadecanoyl-CoA => TG(22:0/17:0/i-19:0) + Coenzyme A
DG(22:0/17:0/0:0) + Isoeicosanoyl-CoA => TG(22:0/17:0/i-20:0) + Coenzyme A
DG(22:0/17:0/0:0) + Isoheneicosanoyl-CoA => TG(22:0/17:0/i-21:0) + Coenzyme A
DG(22:0/17:0/0:0) + Isodocosanoyl-CoA => TG(22:0/17:0/i-22:0) + Coenzyme A
DG(22:0/17:0/0:0) + Isotetracosanoyl-CoA => TG(22:0/17:0/i-24:0) + Coenzyme A
DG(22:0/18:0/0:0) + Anteisotridecanoyl-CoA => TG(22:0/18:0/a-13:0) + Coenzyme A
DG(22:0/18:0/0:0) + Anteisopentadecanoyl-CoA => TG(22:0/18:0/a-15:0) + Coenzyme A
DG(22:0/18:0/0:0) + Anteisoheptadecanoyl-CoA => TG(22:0/18:0/a-17:0) + Coenzyme A
DG(22:0/18:0/0:0) + Anteisoheneicosanoyl-CoA => TG(22:0/18:0/a-21:0) + Coenzyme A
DG(22:0/18:0/0:0) + Anteisopentacosanoyl-CoA => TG(22:0/18:0/a-25:0) + Coenzyme A
DG(22:0/18:0/0:0) + Isododecanoyl-CoA => TG(22:0/18:0/i-12:0) + Coenzyme A
DG(22:0/18:0/0:0) + Isotridecanoyl-CoA => TG(22:0/18:0/i-13:0) + Coenzyme A
DG(22:0/18:0/0:0) + Isotetradecanoyl-CoA => TG(22:0/18:0/i-14:0) + Coenzyme A
DG(22:0/18:0/0:0) + Isopentadecanoyl-CoA => TG(22:0/18:0/i-15:0) + Coenzyme A
DG(22:0/18:0/0:0) + Isohexadecanoyl-CoA => TG(22:0/18:0/i-16:0) + Coenzyme A
DG(22:0/18:0/0:0) + Isoheptadecanoyl-CoA => TG(22:0/18:0/i-17:0) + Coenzyme A
DG(22:0/18:0/0:0) + Isooctadecanoyl-CoA => TG(22:0/18:0/i-18:0) + Coenzyme A
DG(22:0/18:0/0:0) + Isononadecanoyl-CoA => TG(22:0/18:0/i-19:0) + Coenzyme A
DG(22:0/18:0/0:0) + Isoeicosanoyl-CoA => TG(22:0/18:0/i-20:0) + Coenzyme A
DG(22:0/18:0/0:0) + Isoheneicosanoyl-CoA => TG(22:0/18:0/i-21:0) + Coenzyme A
DG(22:0/18:0/0:0) + Isodocosanoyl-CoA => TG(22:0/18:0/i-22:0) + Coenzyme A
DG(22:0/18:0/0:0) + Isotetracosanoyl-CoA => TG(22:0/18:0/i-24:0) + Coenzyme A
DG(22:0/22:0/0:0) + Anteisotridecanoyl-CoA => TG(22:0/22:0/a-13:0) + Coenzyme A
DG(22:0/22:0/0:0) + Anteisopentadecanoyl-CoA => TG(22:0/22:0/a-15:0) + Coenzyme A
DG(22:0/22:0/0:0) + Anteisoheptadecanoyl-CoA => TG(22:0/22:0/a-17:0) + Coenzyme A
DG(22:0/22:0/0:0) + Anteisoheneicosanoyl-CoA => TG(22:0/22:0/a-21:0) + Coenzyme A
DG(22:0/22:0/0:0) + Anteisopentacosanoyl-CoA => TG(22:0/22:0/a-25:0) + Coenzyme A
DG(22:0/22:0/0:0) + Isododecanoyl-CoA => TG(22:0/22:0/i-12:0) + Coenzyme A
DG(22:0/22:0/0:0) + Isotridecanoyl-CoA => TG(22:0/22:0/i-13:0) + Coenzyme A
DG(22:0/22:0/0:0) + Isotetradecanoyl-CoA => TG(22:0/22:0/i-14:0) + Coenzyme A
DG(22:0/22:0/0:0) + Isopentadecanoyl-CoA => TG(22:0/22:0/i-15:0) + Coenzyme A
DG(22:0/22:0/0:0) + Isohexadecanoyl-CoA => TG(22:0/22:0/i-16:0) + Coenzyme A
DG(22:0/22:0/0:0) + Isoheptadecanoyl-CoA => TG(22:0/22:0/i-17:0) + Coenzyme A
DG(22:0/22:0/0:0) + Isooctadecanoyl-CoA => TG(22:0/22:0/i-18:0) + Coenzyme A
DG(22:0/22:0/0:0) + Isononadecanoyl-CoA => TG(22:0/22:0/i-19:0) + Coenzyme A
DG(22:0/22:0/0:0) + Isoeicosanoyl-CoA => TG(22:0/22:0/i-20:0) + Coenzyme A
DG(22:0/22:0/0:0) + Isoheneicosanoyl-CoA => TG(22:0/22:0/i-21:0) + Coenzyme A
DG(22:0/22:0/0:0) + Isodocosanoyl-CoA => TG(22:0/22:0/i-22:0) + Coenzyme A
DG(22:0/22:0/0:0) + Isotetracosanoyl-CoA => TG(22:0/22:0/i-24:0) + Coenzyme A
DG(22:0/8:0/0:0) + Anteisotridecanoyl-CoA => TG(22:0/8:0/a-13:0) + Coenzyme A
DG(22:0/8:0/0:0) + Anteisopentadecanoyl-CoA => TG(22:0/8:0/a-15:0) + Coenzyme A
DG(22:0/8:0/0:0) + Anteisoheptadecanoyl-CoA => TG(22:0/8:0/a-17:0) + Coenzyme A
DG(22:0/8:0/0:0) + Anteisoheneicosanoyl-CoA => TG(22:0/8:0/a-21:0) + Coenzyme A
DG(22:0/8:0/0:0) + Anteisopentacosanoyl-CoA => TG(22:0/8:0/a-25:0) + Coenzyme A
DG(22:0/8:0/0:0) + Isododecanoyl-CoA => TG(22:0/8:0/i-12:0) + Coenzyme A
DG(22:0/8:0/0:0) + Isotridecanoyl-CoA => TG(22:0/8:0/i-13:0) + Coenzyme A
DG(22:0/8:0/0:0) + Isotetradecanoyl-CoA => TG(22:0/8:0/i-14:0) + Coenzyme A
DG(22:0/8:0/0:0) + Isopentadecanoyl-CoA => TG(22:0/8:0/i-15:0) + Coenzyme A
DG(22:0/8:0/0:0) + Isohexadecanoyl-CoA => TG(22:0/8:0/i-16:0) + Coenzyme A
DG(22:0/8:0/0:0) + Isoheptadecanoyl-CoA => TG(22:0/8:0/i-17:0) + Coenzyme A
DG(22:0/8:0/0:0) + Isooctadecanoyl-CoA => TG(22:0/8:0/i-18:0) + Coenzyme A
DG(22:0/8:0/0:0) + Isononadecanoyl-CoA => TG(22:0/8:0/i-19:0) + Coenzyme A
DG(22:0/8:0/0:0) + Isoeicosanoyl-CoA => TG(22:0/8:0/i-20:0) + Coenzyme A
DG(22:0/8:0/0:0) + Isoheneicosanoyl-CoA => TG(22:0/8:0/i-21:0) + Coenzyme A
DG(22:0/8:0/0:0) + Isodocosanoyl-CoA => TG(22:0/8:0/i-22:0) + Coenzyme A
DG(22:0/8:0/0:0) + Isotetracosanoyl-CoA => TG(22:0/8:0/i-24:0) + Coenzyme A
DG(22:0/a-13:0/0:0) + Anteisotridecanoyl-CoA => TG(22:0/a-13:0/a-13:0) + Coenzyme A
DG(22:0/a-13:0/0:0) + Anteisopentadecanoyl-CoA => TG(22:0/a-13:0/a-15:0) + Coenzyme A
DG(22:0/a-13:0/0:0) + Anteisoheptadecanoyl-CoA => TG(22:0/a-13:0/a-17:0) + Coenzyme A
DG(22:0/a-13:0/0:0) + Anteisoheneicosanoyl-CoA => TG(22:0/a-13:0/a-21:0) + Coenzyme A
DG(22:0/a-13:0/0:0) + Anteisopentacosanoyl-CoA => TG(22:0/a-13:0/a-25:0) + Coenzyme A
DG(22:0/a-13:0/0:0) + Isododecanoyl-CoA => TG(22:0/a-13:0/i-12:0) + Coenzyme A
DG(22:0/a-13:0/0:0) + Isotridecanoyl-CoA => TG(22:0/a-13:0/i-13:0) + Coenzyme A
DG(22:0/a-13:0/0:0) + Isotetradecanoyl-CoA => TG(22:0/a-13:0/i-14:0) + Coenzyme A
DG(22:0/a-13:0/0:0) + Isopentadecanoyl-CoA => TG(22:0/a-13:0/i-15:0) + Coenzyme A
DG(22:0/a-13:0/0:0) + Isohexadecanoyl-CoA => TG(22:0/a-13:0/i-16:0) + Coenzyme A
DG(22:0/a-13:0/0:0) + Isoheptadecanoyl-CoA => TG(22:0/a-13:0/i-17:0) + Coenzyme A
DG(22:0/a-13:0/0:0) + Isooctadecanoyl-CoA => TG(22:0/a-13:0/i-18:0) + Coenzyme A
DG(22:0/a-13:0/0:0) + Isononadecanoyl-CoA => TG(22:0/a-13:0/i-19:0) + Coenzyme A
DG(22:0/a-13:0/0:0) + Isoeicosanoyl-CoA => TG(22:0/a-13:0/i-20:0) + Coenzyme A
DG(22:0/a-13:0/0:0) + Isoheneicosanoyl-CoA => TG(22:0/a-13:0/i-21:0) + Coenzyme A
DG(22:0/a-13:0/0:0) + Isodocosanoyl-CoA => TG(22:0/a-13:0/i-22:0) + Coenzyme A
DG(22:0/a-13:0/0:0) + Isotetracosanoyl-CoA => TG(22:0/a-13:0/i-24:0) + Coenzyme A
DG(22:0/a-15:0/0:0) + Anteisopentadecanoyl-CoA => TG(22:0/a-15:0/a-15:0) + Coenzyme A
DG(22:0/a-15:0/0:0) + Anteisoheptadecanoyl-CoA => TG(22:0/a-15:0/a-17:0) + Coenzyme A
DG(22:0/a-15:0/0:0) + Anteisoheneicosanoyl-CoA => TG(22:0/a-15:0/a-21:0) + Coenzyme A
DG(22:0/a-15:0/0:0) + Anteisopentacosanoyl-CoA => TG(22:0/a-15:0/a-25:0) + Coenzyme A
DG(22:0/a-15:0/0:0) + Isododecanoyl-CoA => TG(22:0/a-15:0/i-12:0) + Coenzyme A
DG(22:0/a-15:0/0:0) + Isotridecanoyl-CoA => TG(22:0/a-15:0/i-13:0) + Coenzyme A
DG(22:0/a-15:0/0:0) + Isotetradecanoyl-CoA => TG(22:0/a-15:0/i-14:0) + Coenzyme A
DG(22:0/a-15:0/0:0) + Isopentadecanoyl-CoA => TG(22:0/a-15:0/i-15:0) + Coenzyme A
DG(22:0/a-15:0/0:0) + Isohexadecanoyl-CoA => TG(22:0/a-15:0/i-16:0) + Coenzyme A
DG(22:0/a-15:0/0:0) + Isoheptadecanoyl-CoA => TG(22:0/a-15:0/i-17:0) + Coenzyme A
DG(22:0/a-15:0/0:0) + Isooctadecanoyl-CoA => TG(22:0/a-15:0/i-18:0) + Coenzyme A
DG(22:0/a-15:0/0:0) + Isononadecanoyl-CoA => TG(22:0/a-15:0/i-19:0) + Coenzyme A
DG(22:0/a-15:0/0:0) + Isoeicosanoyl-CoA => TG(22:0/a-15:0/i-20:0) + Coenzyme A
DG(22:0/a-15:0/0:0) + Isoheneicosanoyl-CoA => TG(22:0/a-15:0/i-21:0) + Coenzyme A
DG(22:0/a-15:0/0:0) + Isodocosanoyl-CoA => TG(22:0/a-15:0/i-22:0) + Coenzyme A
DG(22:0/a-15:0/0:0) + Isotetracosanoyl-CoA => TG(22:0/a-15:0/i-24:0) + Coenzyme A
DG(22:0/a-17:0/0:0) + Anteisoheptadecanoyl-CoA => TG(22:0/a-17:0/a-17:0) + Coenzyme A
DG(22:0/a-17:0/0:0) + Anteisoheneicosanoyl-CoA => TG(22:0/a-17:0/a-21:0) + Coenzyme A
DG(22:0/a-17:0/0:0) + Anteisopentacosanoyl-CoA => TG(22:0/a-17:0/a-25:0) + Coenzyme A
DG(22:0/a-17:0/0:0) + Isododecanoyl-CoA => TG(22:0/a-17:0/i-12:0) + Coenzyme A
DG(22:0/a-17:0/0:0) + Isotridecanoyl-CoA => TG(22:0/a-17:0/i-13:0) + Coenzyme A
DG(22:0/a-17:0/0:0) + Isotetradecanoyl-CoA => TG(22:0/a-17:0/i-14:0) + Coenzyme A
DG(22:0/a-17:0/0:0) + Isopentadecanoyl-CoA => TG(22:0/a-17:0/i-15:0) + Coenzyme A
DG(22:0/a-17:0/0:0) + Isohexadecanoyl-CoA => TG(22:0/a-17:0/i-16:0) + Coenzyme A
DG(22:0/a-17:0/0:0) + Isoheptadecanoyl-CoA => TG(22:0/a-17:0/i-17:0) + Coenzyme A
DG(22:0/a-17:0/0:0) + Isooctadecanoyl-CoA => TG(22:0/a-17:0/i-18:0) + Coenzyme A
DG(22:0/a-17:0/0:0) + Isononadecanoyl-CoA => TG(22:0/a-17:0/i-19:0) + Coenzyme A
DG(22:0/a-17:0/0:0) + Isoeicosanoyl-CoA => TG(22:0/a-17:0/i-20:0) + Coenzyme A
DG(22:0/a-17:0/0:0) + Isoheneicosanoyl-CoA => TG(22:0/a-17:0/i-21:0) + Coenzyme A
DG(22:0/a-17:0/0:0) + Isodocosanoyl-CoA => TG(22:0/a-17:0/i-22:0) + Coenzyme A
DG(22:0/a-17:0/0:0) + Isotetracosanoyl-CoA => TG(22:0/a-17:0/i-24:0) + Coenzyme A
DG(22:0/a-21:0/0:0) + Anteisoheneicosanoyl-CoA => TG(22:0/a-21:0/a-21:0) + Coenzyme A
DG(22:0/a-21:0/0:0) + Anteisopentacosanoyl-CoA => TG(22:0/a-21:0/a-25:0) + Coenzyme A
DG(22:0/a-21:0/0:0) + Isododecanoyl-CoA => TG(22:0/a-21:0/i-12:0) + Coenzyme A
DG(22:0/a-21:0/0:0) + Isotridecanoyl-CoA => TG(22:0/a-21:0/i-13:0) + Coenzyme A
DG(22:0/a-21:0/0:0) + Isotetradecanoyl-CoA => TG(22:0/a-21:0/i-14:0) + Coenzyme A
DG(22:0/a-21:0/0:0) + Isopentadecanoyl-CoA => TG(22:0/a-21:0/i-15:0) + Coenzyme A
DG(22:0/a-21:0/0:0) + Isohexadecanoyl-CoA => TG(22:0/a-21:0/i-16:0) + Coenzyme A
DG(22:0/a-21:0/0:0) + Isoheptadecanoyl-CoA => TG(22:0/a-21:0/i-17:0) + Coenzyme A
DG(22:0/a-21:0/0:0) + Isooctadecanoyl-CoA => TG(22:0/a-21:0/i-18:0) + Coenzyme A
DG(22:0/a-21:0/0:0) + Isononadecanoyl-CoA => TG(22:0/a-21:0/i-19:0) + Coenzyme A
DG(22:0/a-21:0/0:0) + Isoeicosanoyl-CoA => TG(22:0/a-21:0/i-20:0) + Coenzyme A
DG(22:0/a-21:0/0:0) + Isoheneicosanoyl-CoA => TG(22:0/a-21:0/i-21:0) + Coenzyme A
DG(22:0/a-21:0/0:0) + Isodocosanoyl-CoA => TG(22:0/a-21:0/i-22:0) + Coenzyme A
DG(22:0/a-21:0/0:0) + Isotetracosanoyl-CoA => TG(22:0/a-21:0/i-24:0) + Coenzyme A
DG(22:0/a-25:0/0:0) + Anteisopentacosanoyl-CoA => TG(22:0/a-25:0/a-25:0) + Coenzyme A
DG(22:0/a-25:0/0:0) + Isododecanoyl-CoA => TG(22:0/a-25:0/i-12:0) + Coenzyme A
DG(22:0/a-25:0/0:0) + Isotridecanoyl-CoA => TG(22:0/a-25:0/i-13:0) + Coenzyme A
DG(22:0/a-25:0/0:0) + Isotetradecanoyl-CoA => TG(22:0/a-25:0/i-14:0) + Coenzyme A
DG(22:0/a-25:0/0:0) + Isopentadecanoyl-CoA => TG(22:0/a-25:0/i-15:0) + Coenzyme A
DG(22:0/a-25:0/0:0) + Isohexadecanoyl-CoA => TG(22:0/a-25:0/i-16:0) + Coenzyme A
DG(22:0/a-25:0/0:0) + Isoheptadecanoyl-CoA => TG(22:0/a-25:0/i-17:0) + Coenzyme A
DG(22:0/a-25:0/0:0) + Isooctadecanoyl-CoA => TG(22:0/a-25:0/i-18:0) + Coenzyme A
DG(22:0/a-25:0/0:0) + Isononadecanoyl-CoA => TG(22:0/a-25:0/i-19:0) + Coenzyme A
DG(22:0/a-25:0/0:0) + Isoeicosanoyl-CoA => TG(22:0/a-25:0/i-20:0) + Coenzyme A
DG(22:0/a-25:0/0:0) + Isoheneicosanoyl-CoA => TG(22:0/a-25:0/i-21:0) + Coenzyme A
DG(22:0/a-25:0/0:0) + Isodocosanoyl-CoA => TG(22:0/a-25:0/i-22:0) + Coenzyme A
DG(22:0/a-25:0/0:0) + Isotetracosanoyl-CoA => TG(22:0/a-25:0/i-24:0) + Coenzyme A
DG(22:0/i-12:0/0:0) + Isododecanoyl-CoA => TG(22:0/i-12:0/i-12:0) + Coenzyme A
DG(22:0/i-12:0/0:0) + Isotridecanoyl-CoA => TG(22:0/i-12:0/i-13:0) + Coenzyme A
DG(22:0/i-12:0/0:0) + Isotetradecanoyl-CoA => TG(22:0/i-12:0/i-14:0) + Coenzyme A
DG(22:0/i-12:0/0:0) + Isopentadecanoyl-CoA => TG(22:0/i-12:0/i-15:0) + Coenzyme A
DG(22:0/i-12:0/0:0) + Isohexadecanoyl-CoA => TG(22:0/i-12:0/i-16:0) + Coenzyme A
DG(22:0/i-12:0/0:0) + Isoheptadecanoyl-CoA => TG(22:0/i-12:0/i-17:0) + Coenzyme A
DG(22:0/i-12:0/0:0) + Isooctadecanoyl-CoA => TG(22:0/i-12:0/i-18:0) + Coenzyme A
DG(22:0/i-12:0/0:0) + Isononadecanoyl-CoA => TG(22:0/i-12:0/i-19:0) + Coenzyme A
DG(22:0/i-12:0/0:0) + Isoeicosanoyl-CoA => TG(22:0/i-12:0/i-20:0) + Coenzyme A
DG(22:0/i-12:0/0:0) + Isoheneicosanoyl-CoA => TG(22:0/i-12:0/i-21:0) + Coenzyme A
DG(22:0/i-12:0/0:0) + Isodocosanoyl-CoA => TG(22:0/i-12:0/i-22:0) + Coenzyme A
DG(22:0/i-12:0/0:0) + Isotetracosanoyl-CoA => TG(22:0/i-12:0/i-24:0) + Coenzyme A
DG(22:0/i-13:0/0:0) + Isotridecanoyl-CoA => TG(22:0/i-13:0/i-13:0) + Coenzyme A
DG(22:0/i-13:0/0:0) + Isotetradecanoyl-CoA => TG(22:0/i-13:0/i-14:0) + Coenzyme A
DG(22:0/i-13:0/0:0) + Isopentadecanoyl-CoA => TG(22:0/i-13:0/i-15:0) + Coenzyme A
DG(22:0/i-13:0/0:0) + Isohexadecanoyl-CoA => TG(22:0/i-13:0/i-16:0) + Coenzyme A
DG(22:0/i-13:0/0:0) + Isoheptadecanoyl-CoA => TG(22:0/i-13:0/i-17:0) + Coenzyme A
DG(22:0/i-13:0/0:0) + Isooctadecanoyl-CoA => TG(22:0/i-13:0/i-18:0) + Coenzyme A
DG(22:0/i-13:0/0:0) + Isononadecanoyl-CoA => TG(22:0/i-13:0/i-19:0) + Coenzyme A
DG(22:0/i-13:0/0:0) + Isoeicosanoyl-CoA => TG(22:0/i-13:0/i-20:0) + Coenzyme A
DG(22:0/i-13:0/0:0) + Isoheneicosanoyl-CoA => TG(22:0/i-13:0/i-21:0) + Coenzyme A
DG(22:0/i-13:0/0:0) + Isodocosanoyl-CoA => TG(22:0/i-13:0/i-22:0) + Coenzyme A
DG(22:0/i-13:0/0:0) + Isotetracosanoyl-CoA => TG(22:0/i-13:0/i-24:0) + Coenzyme A
DG(22:0/i-14:0/0:0) + Isotetradecanoyl-CoA => TG(22:0/i-14:0/i-14:0) + Coenzyme A
DG(22:0/i-14:0/0:0) + Isopentadecanoyl-CoA => TG(22:0/i-14:0/i-15:0) + Coenzyme A
DG(22:0/i-14:0/0:0) + Isohexadecanoyl-CoA => TG(22:0/i-14:0/i-16:0) + Coenzyme A
DG(22:0/i-14:0/0:0) + Isoheptadecanoyl-CoA => TG(22:0/i-14:0/i-17:0) + Coenzyme A
DG(22:0/i-14:0/0:0) + Isooctadecanoyl-CoA => TG(22:0/i-14:0/i-18:0) + Coenzyme A
DG(22:0/i-14:0/0:0) + Isononadecanoyl-CoA => TG(22:0/i-14:0/i-19:0) + Coenzyme A
DG(22:0/i-14:0/0:0) + Isoeicosanoyl-CoA => TG(22:0/i-14:0/i-20:0) + Coenzyme A
DG(22:0/i-14:0/0:0) + Isoheneicosanoyl-CoA => TG(22:0/i-14:0/i-21:0) + Coenzyme A
DG(22:0/i-14:0/0:0) + Isodocosanoyl-CoA => TG(22:0/i-14:0/i-22:0) + Coenzyme A
DG(22:0/i-14:0/0:0) + Isotetracosanoyl-CoA => TG(22:0/i-14:0/i-24:0) + Coenzyme A
DG(22:0/i-15:0/0:0) + Isopentadecanoyl-CoA => TG(22:0/i-15:0/i-15:0) + Coenzyme A
DG(22:0/i-15:0/0:0) + Isohexadecanoyl-CoA => TG(22:0/i-15:0/i-16:0) + Coenzyme A
DG(22:0/i-15:0/0:0) + Isoheptadecanoyl-CoA => TG(22:0/i-15:0/i-17:0) + Coenzyme A
DG(22:0/i-15:0/0:0) + Isooctadecanoyl-CoA => TG(22:0/i-15:0/i-18:0) + Coenzyme A
DG(22:0/i-15:0/0:0) + Isononadecanoyl-CoA => TG(22:0/i-15:0/i-19:0) + Coenzyme A
DG(22:0/i-15:0/0:0) + Isoeicosanoyl-CoA => TG(22:0/i-15:0/i-20:0) + Coenzyme A
DG(22:0/i-15:0/0:0) + Isoheneicosanoyl-CoA => TG(22:0/i-15:0/i-21:0) + Coenzyme A
DG(22:0/i-15:0/0:0) + Isodocosanoyl-CoA => TG(22:0/i-15:0/i-22:0) + Coenzyme A
DG(22:0/i-15:0/0:0) + Isotetracosanoyl-CoA => TG(22:0/i-15:0/i-24:0) + Coenzyme A
DG(22:0/i-16:0/0:0) + Isohexadecanoyl-CoA => TG(22:0/i-16:0/i-16:0) + Coenzyme A
DG(22:0/i-16:0/0:0) + Isoheptadecanoyl-CoA => TG(22:0/i-16:0/i-17:0) + Coenzyme A
DG(22:0/i-16:0/0:0) + Isooctadecanoyl-CoA => TG(22:0/i-16:0/i-18:0) + Coenzyme A
DG(22:0/i-16:0/0:0) + Isononadecanoyl-CoA => TG(22:0/i-16:0/i-19:0) + Coenzyme A
DG(22:0/i-16:0/0:0) + Isoeicosanoyl-CoA => TG(22:0/i-16:0/i-20:0) + Coenzyme A
DG(22:0/i-16:0/0:0) + Isoheneicosanoyl-CoA => TG(22:0/i-16:0/i-21:0) + Coenzyme A
DG(22:0/i-16:0/0:0) + Isodocosanoyl-CoA => TG(22:0/i-16:0/i-22:0) + Coenzyme A
DG(22:0/i-16:0/0:0) + Isotetracosanoyl-CoA => TG(22:0/i-16:0/i-24:0) + Coenzyme A
DG(22:0/i-17:0/0:0) + Isoheptadecanoyl-CoA => TG(22:0/i-17:0/i-17:0) + Coenzyme A
DG(22:0/i-17:0/0:0) + Isooctadecanoyl-CoA => TG(22:0/i-17:0/i-18:0) + Coenzyme A
DG(22:0/i-17:0/0:0) + Isononadecanoyl-CoA => TG(22:0/i-17:0/i-19:0) + Coenzyme A
DG(22:0/i-17:0/0:0) + Isoeicosanoyl-CoA => TG(22:0/i-17:0/i-20:0) + Coenzyme A
DG(22:0/i-17:0/0:0) + Isoheneicosanoyl-CoA => TG(22:0/i-17:0/i-21:0) + Coenzyme A
DG(22:0/i-17:0/0:0) + Isodocosanoyl-CoA => TG(22:0/i-17:0/i-22:0) + Coenzyme A
DG(22:0/i-17:0/0:0) + Isotetracosanoyl-CoA => TG(22:0/i-17:0/i-24:0) + Coenzyme A
DG(22:0/i-18:0/0:0) + Isooctadecanoyl-CoA => TG(22:0/i-18:0/i-18:0) + Coenzyme A
DG(22:0/i-18:0/0:0) + Isononadecanoyl-CoA => TG(22:0/i-18:0/i-19:0) + Coenzyme A
DG(22:0/i-18:0/0:0) + Isoeicosanoyl-CoA => TG(22:0/i-18:0/i-20:0) + Coenzyme A
DG(22:0/i-18:0/0:0) + Isoheneicosanoyl-CoA => TG(22:0/i-18:0/i-21:0) + Coenzyme A
DG(22:0/i-18:0/0:0) + Isodocosanoyl-CoA => TG(22:0/i-18:0/i-22:0) + Coenzyme A
DG(22:0/i-18:0/0:0) + Isotetracosanoyl-CoA => TG(22:0/i-18:0/i-24:0) + Coenzyme A
DG(22:0/i-19:0/0:0) + Isononadecanoyl-CoA => TG(22:0/i-19:0/i-19:0) + Coenzyme A
DG(22:0/i-19:0/0:0) + Isoeicosanoyl-CoA => TG(22:0/i-19:0/i-20:0) + Coenzyme A
DG(22:0/i-19:0/0:0) + Isoheneicosanoyl-CoA => TG(22:0/i-19:0/i-21:0) + Coenzyme A
DG(22:0/i-19:0/0:0) + Isodocosanoyl-CoA => TG(22:0/i-19:0/i-22:0) + Coenzyme A
DG(22:0/i-19:0/0:0) + Isotetracosanoyl-CoA => TG(22:0/i-19:0/i-24:0) + Coenzyme A
DG(22:0/i-20:0/0:0) + Isoeicosanoyl-CoA => TG(22:0/i-20:0/i-20:0) + Coenzyme A
DG(22:0/i-20:0/0:0) + Isoheneicosanoyl-CoA => TG(22:0/i-20:0/i-21:0) + Coenzyme A
DG(22:0/i-20:0/0:0) + Isodocosanoyl-CoA => TG(22:0/i-20:0/i-22:0) + Coenzyme A
DG(22:0/i-20:0/0:0) + Isotetracosanoyl-CoA => TG(22:0/i-20:0/i-24:0) + Coenzyme A
DG(22:0/i-21:0/0:0) + Isoheneicosanoyl-CoA => TG(22:0/i-21:0/i-21:0) + Coenzyme A
DG(22:0/i-21:0/0:0) + Isodocosanoyl-CoA => TG(22:0/i-21:0/i-22:0) + Coenzyme A
DG(22:0/i-21:0/0:0) + Isotetracosanoyl-CoA => TG(22:0/i-21:0/i-24:0) + Coenzyme A
DG(22:0/i-22:0/0:0) + Isodocosanoyl-CoA => TG(22:0/i-22:0/i-22:0) + Coenzyme A
DG(22:0/i-22:0/0:0) + Isotetracosanoyl-CoA => TG(22:0/i-22:0/i-24:0) + Coenzyme A
DG(22:0/i-24:0/0:0) + Isotetracosanoyl-CoA => TG(22:0/i-24:0/i-24:0) + Coenzyme A
DG(8:0/12:0/0:0) + Anteisotridecanoyl-CoA => TG(8:0/12:0/a-13:0) + Coenzyme A
DG(8:0/12:0/0:0) + Anteisopentadecanoyl-CoA => TG(8:0/12:0/a-15:0) + Coenzyme A
DG(8:0/12:0/0:0) + Anteisoheptadecanoyl-CoA => TG(8:0/12:0/a-17:0) + Coenzyme A
DG(8:0/12:0/0:0) + Anteisoheneicosanoyl-CoA => TG(8:0/12:0/a-21:0) + Coenzyme A
DG(8:0/12:0/0:0) + Anteisopentacosanoyl-CoA => TG(8:0/12:0/a-25:0) + Coenzyme A
DG(8:0/12:0/0:0) + Isododecanoyl-CoA => TG(8:0/12:0/i-12:0) + Coenzyme A
DG(8:0/12:0/0:0) + Isotridecanoyl-CoA => TG(8:0/12:0/i-13:0) + Coenzyme A
DG(8:0/12:0/0:0) + Isotetradecanoyl-CoA => TG(8:0/12:0/i-14:0) + Coenzyme A
DG(8:0/12:0/0:0) + Isopentadecanoyl-CoA => TG(8:0/12:0/i-15:0) + Coenzyme A
DG(8:0/12:0/0:0) + Isohexadecanoyl-CoA => TG(8:0/12:0/i-16:0) + Coenzyme A
DG(8:0/12:0/0:0) + Isoheptadecanoyl-CoA => TG(8:0/12:0/i-17:0) + Coenzyme A
DG(8:0/12:0/0:0) + Isooctadecanoyl-CoA => TG(8:0/12:0/i-18:0) + Coenzyme A
DG(8:0/12:0/0:0) + Isononadecanoyl-CoA => TG(8:0/12:0/i-19:0) + Coenzyme A
DG(8:0/12:0/0:0) + Isoeicosanoyl-CoA => TG(8:0/12:0/i-20:0) + Coenzyme A
DG(8:0/12:0/0:0) + Isoheneicosanoyl-CoA => TG(8:0/12:0/i-21:0) + Coenzyme A
DG(8:0/12:0/0:0) + Isodocosanoyl-CoA => TG(8:0/12:0/i-22:0) + Coenzyme A
DG(8:0/12:0/0:0) + Isotetracosanoyl-CoA => TG(8:0/12:0/i-24:0) + Coenzyme A
DG(8:0/13:0/0:0) + Anteisotridecanoyl-CoA => TG(8:0/13:0/a-13:0) + Coenzyme A
DG(8:0/13:0/0:0) + Anteisopentadecanoyl-CoA => TG(8:0/13:0/a-15:0) + Coenzyme A
DG(8:0/13:0/0:0) + Anteisoheptadecanoyl-CoA => TG(8:0/13:0/a-17:0) + Coenzyme A
DG(8:0/13:0/0:0) + Anteisoheneicosanoyl-CoA => TG(8:0/13:0/a-21:0) + Coenzyme A
DG(8:0/13:0/0:0) + Anteisopentacosanoyl-CoA => TG(8:0/13:0/a-25:0) + Coenzyme A
DG(8:0/13:0/0:0) + Isododecanoyl-CoA => TG(8:0/13:0/i-12:0) + Coenzyme A
DG(8:0/13:0/0:0) + Isotridecanoyl-CoA => TG(8:0/13:0/i-13:0) + Coenzyme A
DG(8:0/13:0/0:0) + Isotetradecanoyl-CoA => TG(8:0/13:0/i-14:0) + Coenzyme A
DG(8:0/13:0/0:0) + Isopentadecanoyl-CoA => TG(8:0/13:0/i-15:0) + Coenzyme A
DG(8:0/13:0/0:0) + Isohexadecanoyl-CoA => TG(8:0/13:0/i-16:0) + Coenzyme A
DG(8:0/13:0/0:0) + Isoheptadecanoyl-CoA => TG(8:0/13:0/i-17:0) + Coenzyme A
DG(8:0/13:0/0:0) + Isooctadecanoyl-CoA => TG(8:0/13:0/i-18:0) + Coenzyme A
DG(8:0/13:0/0:0) + Isononadecanoyl-CoA => TG(8:0/13:0/i-19:0) + Coenzyme A
DG(8:0/13:0/0:0) + Isoeicosanoyl-CoA => TG(8:0/13:0/i-20:0) + Coenzyme A
DG(8:0/13:0/0:0) + Isoheneicosanoyl-CoA => TG(8:0/13:0/i-21:0) + Coenzyme A
DG(8:0/13:0/0:0) + Isodocosanoyl-CoA => TG(8:0/13:0/i-22:0) + Coenzyme A
DG(8:0/13:0/0:0) + Isotetracosanoyl-CoA => TG(8:0/13:0/i-24:0) + Coenzyme A
DG(8:0/14:0/0:0) + Anteisotridecanoyl-CoA => TG(8:0/14:0/a-13:0) + Coenzyme A
DG(8:0/14:0/0:0) + Anteisopentadecanoyl-CoA => TG(8:0/14:0/a-15:0) + Coenzyme A
DG(8:0/14:0/0:0) + Anteisoheptadecanoyl-CoA => TG(8:0/14:0/a-17:0) + Coenzyme A
DG(8:0/14:0/0:0) + Anteisoheneicosanoyl-CoA => TG(8:0/14:0/a-21:0) + Coenzyme A
DG(8:0/14:0/0:0) + Anteisopentacosanoyl-CoA => TG(8:0/14:0/a-25:0) + Coenzyme A
DG(8:0/14:0/0:0) + Isododecanoyl-CoA => TG(8:0/14:0/i-12:0) + Coenzyme A
DG(8:0/14:0/0:0) + Isotridecanoyl-CoA => TG(8:0/14:0/i-13:0) + Coenzyme A
DG(8:0/14:0/0:0) + Isotetradecanoyl-CoA => TG(8:0/14:0/i-14:0) + Coenzyme A
DG(8:0/14:0/0:0) + Isopentadecanoyl-CoA => TG(8:0/14:0/i-15:0) + Coenzyme A